Nitrogen metabolism in Citrobacter freundii
Subsystem of 546.470 (emmamglass/ProbioticsAndWomensHealth), a genome-scale metabolic model of Citrobacter freundii. It holds 6 reactions and 21 genes.
The model file names no subsystems; reactions are grouped by the subsystem or pathway that their identifiers have in BiGG, VMH, KEGG or MetaCyc, so a group may be only a fragment of its pathway.
The model names genes by KEGG entries, such as cif:AL515_03085. These are probably homologs, not this organism's own genes.

reaction | equation | compartment | EC | gene rule | PMID
rxn03978_c: ammonia:ferricytochrome-c oxidoreductase | 2 H2O + NH3 + 6 Cytochrome c3+ <=> Nitrite + 7 H+ + 6 Cytochrome c2+ | cytosol | 1.7.2.2 | cif:AL515_03085 or cpot:FOB25_09465 or cyo:CD187_22175 or adg:Adeg_1893 or hcl:NCTC13205_01274 or dgi:Desgi_2981 or prag:EKN56_20175 | -
rxn14028_c: ammonium-hydroxide:NADP+ oxidoreductase | 3 NADH + 4 H+ + Nitrite => NH4OH + H2O + 3 NAD | cytosol | 1.7.1.4 | aprs:BI364_15200 or cyo:CD187_01740 or cyo:CD187_01745 | -
rxn14250_c: ethylnitronate:oxygen 2-oxidoreductase (nitrite-forming) | Ethylnitronate + O2 + H+ + FMNH2 <=> H2O + FMN + Acetaldehyde + Nitrite | cytosol | 1.13.12.16 | amij:EQM06_11510 or llg:44548918_01433 | -
rxn01016_c: ATP:carbamate phosphotransferase | Carbamate + ATP <=> ADP + Carbamoylphosphate | cytosol | 2.7.2.2 | haxi:HAALTHF_04080n or cie:AN232_23680 or carc:NY10_818 or cyo:CD187_20390 or cyo:CD187_04575 or cyo:CD187_20385 or cif:AL515_04185 | -
rxn27936_c: Hydroxylamine Reductase (Nadh) | Hydroxylamine + NADH + 2 H+ => H2O + NAD + NH3 | cytosol | 1.7.1.10, 1.7.99.1 | cif:AL515_09560 | -
rxn06874_c: reduced ferredoxin:dinitrogen oxidoreductase (ATP-hydrolysing) | N2 + 16 H2O + 16 ATP + 8 Reducedferredoxin <=> 16 ADP + 16 Phosphate + 2 NH3 + 6 H+ + 8 Oxidizedferredoxin + H2 | cytosol | 1.18.6.1 | metf:CFE53_03355 | -

Genes: cif:AL515_03085, cpot:FOB25_09465, cyo:CD187_22175, adg:Adeg_1893, hcl:NCTC13205_01274, dgi:Desgi_2981, prag:EKN56_20175, haxi:HAALTHF_04080n, cie:AN232_23680, carc:NY10_818, cyo:CD187_20390, cyo:CD187_04575, cyo:CD187_20385, cif:AL515_04185, aprs:BI364_15200, cyo:CD187_01740, cyo:CD187_01745, amij:EQM06_11510, llg:44548918_01433, cif:AL515_09560, metf:CFE53_03355